Generated by homology with MetaCyc database (JunGeng/Microbiota-D3): NAD de novo biosynthesis I (from aspartate)
Organism: Streptococcus gallolyticus subsp. gallolyticus DSM 16831
6 reactions and 5 genes.

- L-aspartate + oxygen → hydrogen peroxide + 2-iminosuccinate + H+ in the system. L-aspartate oxidase (EC 1.4.3.16), encoded by WP_013643431.1.
- glycerone phosphate + 2-iminosuccinate → phosphate + quinolinate + 2 H2O in the system. quinolinate synthase (EC 2.5.1.72), encoded by nadA.
- 2 H+ + 5-phospho-alpha-D-ribose 1-diphosphate + quinolinate → CO2 + beta-nicotinate D-ribonucleotide + diphosphate in the system. quinolinate phosphoribosyl transferase (decarboxylating);quinolinate phosphoribosyltransferase (decarboxylating);nicotinate-nucleotide pyrophosphorylase (EC 2.4.2.19), encoded by WP_077497651.1.
- ATP + beta-nicotinate D-ribonucleotide + H+ → nicotinate adenine dinucleotide + diphosphate in the system. nicotinate mononucleotide adenylyltransferase;nicotinate-mononucleotide adenylyltransferase;nicotinamide mononucleotide adenylyltransferase;nicotinate nucleotide adenylyltransferase (EC 2.7.7.18), encoded by FOC63_RS02000.
- ammonium + ATP + nicotinate adenine dinucleotide → AMP + NAD+ + diphosphate + H+ in the system. NAD+ synthetase, NH3-dependent (EC 6.3.1.5), encoded by WP_077496347.1.
- ATP + nicotinate adenine dinucleotide + L-glutamine + H2O → AMP + L-glutamate + NAD+ + diphosphate + H+ in the system. glutamine-dependent NAD(+) synthetase;glutamine-dependent NAD synthase;NAD synthetase (glutamine dependent);NAD+ synthetase, glutamine dependent (EC 6.3.5.1), encoded by WP_077496347.1.

Genes: WP_013643431.1, WP_077497651.1, nadA, FOC63_RS02000, WP_077496347.1